Porphyrin and chlorophyll metabolism in Streptococcus pyogenes serotype M18 (strain MGAS8232)
Subsystem of Path2Models BMID000000141463, a genome-scale metabolic model of Streptococcus pyogenes serotype M18 (strain MGAS8232). It holds 14 reactions and 5 genes.
The model assigns no subsystems; reactions are grouped by the KEGG pathway of their KEGG reaction, so a group may be only a fragment of its pathway. Arrows are two-way because the pipeline did not curate directions.

reaction | equation | compartment | EC | gene rule | PMID
L-glutamate:tRNA(Glu) ligase (AMP-forming) | ATP + L-glutamate + tRNA(Glu) <=> diphosphate(3-) + AMP + L-glutamyl-tRNA(Glu) | intracellular | 6.1.1.17, 6.1.1.24 | spyM18_0223 or MetaCyc_GHJG_223_MONOMER | -
chlorophyllide-a:NADP+ oxidoreductase | H(+) + NADPH + divinyl protochlorophyllide a <=> NADP(+) + monovinyl protochlorophyllide a | intracellular | 1.3.1.33, 1.3.1.75 | - | -
ATP-dependent ferredoxin:protochlorophyllide-a 7,8-oxidoreductase | reduced ferredoxin + 2 ATP + chlorophyllide a <=> oxidized ferredoxin + 2 ADP + 2 phosphate + monovinyl protochlorophyllide a | intracellular | 1.3.7.7 | - | -
Chlorophyllide-a:NADP+ 7,8-oxidoreductase | H(+) + NADPH + monovinyl protochlorophyllide a <=> NADP(+) + chlorophyllide a | intracellular | 1.3.1.33 | - | -
magnesium-protoporphyrin-IX 13-monomethyl ester,NADPH:oxygen oxidoreductase (hydroxylating) | H2O + NADP(+) + 131-hydroxy-magnesium-protoporphyrin IX 13-monomethyl ester <=> H(+) + dioxygen + NADPH + magnesium-protoporphyrin IX 13-monomethyl ester | intracellular | 1.14.13.81 | - | -
S-adenosyl-L-methionine:magnesium-protoporphyrin-IX O-methyltransferase | S-adenosyl-L-homocysteine + magnesium-protoporphyrin IX 13-monomethyl ester <=> S-adenosyl-L-methionine + Mg-protoporphyrin | intracellular | 2.1.1.11 | - | -
coproporphyrinogen-III:S-adenosyl-L-methionine oxidoreductase(decarboxylating) | 2 CO(2) + 2 5'-deoxyadenosine + protoporphyrinogen(2-) + 2 L-methionine zwitterion <=> 2 S-adenosyl-L-methionine + coproporphyrinogen III(4-) | intracellular | 1.3.99.22 | spyM18_1022 or MetaCyc_GHJG_880_MONOMER | -
Coproporphyrinogen:oxygen oxidoreductase(decarboxylating) | 2 H(+) + dioxygen + coproporphyrinogen III(4-) <=> 2 CO(2) + 2 H2O + protoporphyrinogen(2-) | intracellular | 1.3.3.3 | spyM18_1022 or MetaCyc_GHJG_880_MONOMER | -
Uroporphyrinogen-III carboxy-lyase | 4 H(+) + uroporphyrinogen III(8-) <=> 4 CO(2) + coproporphyrinogen III(4-) | intracellular | 4.1.1.37 | - | -
protoporphyrinogen-IX:oxygen oxidoreductase | 3 hydrogen peroxide + Protoporphyrin <=> protoporphyrinogen(2-) + 3 dioxygen | intracellular | 1.3.3.4 | MetaCyc_GHJG_947_MONOMER | -
magnesium-protoporphyrin-IX 13-monomethyl ester,NADPH:oxygen oxidoreductase (hydroxylating) | 2 H2O + NADP(+) + 131-oxo-magnesium-protoporphyrin IX 13-monomethyl ester <=> H(+) + dioxygen + NADPH + 131-hydroxy-magnesium-protoporphyrin IX 13-monomethyl ester | intracellular | 1.14.13.81 | - | -
magnesium-protoporphyrin-IX 13-monomethyl ester,NADPH:oxygen oxidoreductase (hydroxylating) | 2 H2O + NADP(+) + divinyl protochlorophyllide a <=> H(+) + dioxygen + NADPH + 131-oxo-magnesium-protoporphyrin IX 13-monomethyl ester | intracellular | 1.14.13.81 | - | -
Magnesium-protoporphyrin IX chelatase | H2O + ATP + Mg(2+) + Protoporphyrin <=> 3 H(+) + ADP + phosphate + Mg-protoporphyrin | intracellular | 6.6.1.1 | - | -
protoheme ferro-lyase (protoporphyrin-forming) | 2 H(+) + heme b <=> Fe(2+) + Protoporphyrin | intracellular | 4.99.1.1 | - | -